One subsystem of FNEB7-bin-1 (celawson87/reverseEcology), a genome-scale metabolic model of an organism or community that the file does not name: 7 reactions and 3 genes.
The model file names no subsystems; reactions are grouped by the subsystem or pathway that their identifiers have in BiGG, VMH, KEGG or MetaCyc, so a group may be only a fragment of its pathway.

- Dihydrolipoamide + Isobutyryl-CoA <=> CoA + S-(2-Methylpropionyl)-dihydrolipoamide in the cytosol. 2 methylpropanoyl CoA enzyme N6 dihydrolipoyllysine S 2 methylpropanoyltransferase (EC 2.3.1.168), encoded by FNEB7-bin-1_CDS_1839.
- 2-Oxoglutarate + L-Isoleucine <=> L-Glutamate + 3MOP in the cytosol. L-Isoleucine:2-oxoglutarate aminotransferase (EC 2.6.1.42), encoded by FNEB7-bin-1_CDS_1667.
- 2-Oxoglutarate + L-Valine <=> L-Glutamate + 3-Methyl-2-oxobutanoate in the cytosol. L-Valine:2-oxoglutarate aminotransferase (EC 2.6.1.42, 2.6.1.6), encoded by FNEB7-bin-1_CDS_1667.
- 2-Oxoglutarate + L-Leucine <=> L-Glutamate + 4MOP in the cytosol. L-Leucine:2-oxoglutarate aminotransferase (EC 2.6.1.42, 2.6.1.6, 2.6.1.67), encoded by FNEB7-bin-1_CDS_1667.
- Dihydrolipoamide + Isovaleryl-CoA <=> CoA + S-(3-Methylbutanoyl)-dihydrolipoamide-E in the cytosol. 3 methylbutanoyl CoA enzyme N6 dihydrolipoyllysine S 3 methylbutanoyltransferase (EC 2.3.1.168), encoded by FNEB7-bin-1_CDS_1839.
- L-Leucine <=> L-beta-Leucine in the cytosol. (2S)-alpha-Leucine 2,3-aminomutase (EC 5.4.3.7), encoded by FNEB7-bin-1_CDS_2070.
- Dihydrolipoamide + 2-Methylbutyryl-CoA <=> CoA + S-(2-Methylbutanoyl)-dihydrolipoamide-E in the cytosol. S 2 methylbutanoyl CoA enzyme N6 dihydrolipoyllysine S 2 methylbutanoyltransferase (EC 2.3.1.168), encoded by FNEB7-bin-1_CDS_1839.

Subsystem: Valine, leucine and isoleucine degradation